ECOR71_model (tsuruubi/ECORMA): Fatty Acid Degradation
Organism: an organism or community that the file does not name
3 reactions and 1 gene.
The model file names no subsystems; reactions are grouped by the subsystem or pathway that their identifiers have in BiGG, VMH, KEGG or MetaCyc, so a group may be only a fragment of its pathway.

- H+ + Trans-Hex-2-enoyl-CoA + NADH ⇌ Hexanoyl-CoA (n-C6:0CoA) + NAD+ in the cytosol. Acyl-CoA dehydrogenase (hexanoyl-CoA) (EC 1.3.1.44), encoded by ECOR71_cds_4067.
- NAD+ + Octanoyl-CoA (n-C8:0CoA) ⇌ H+ + NADH + Trans-Oct-2-enoyl-CoA in the cytosol. Acyl-CoA dehydrogenase (octanoyl-CoA) (EC 1.3.99.3), encoded by ECOR71_cds_4067.
- NAD+ + Tetradecanoyl-CoA (n-C14:0CoA) ⇌ H+ + NADH + Trans-Tetradec-2-enoyl-CoA in the cytosol. Acyl-CoA dehydrogenase (tetradecanoyl-CoA) (EC 1.3.99.3), encoded by ECOR71_cds_4067.